Glycerolipid metabolism in Streptococcus pyogenes NZ131
Subsystem of 471876.6 (emmamglass/PATHGENN), a genome-scale metabolic model of Streptococcus pyogenes NZ131. It holds 5 reactions and 8 genes.
The model file names no subsystems; reactions are grouped by the subsystem or pathway that their identifiers have in BiGG, VMH, KEGG or MetaCyc, so a group may be only a fragment of its pathway.
The model names genes by KEGG entries, such as carg:RSJ17_13145. These are probably homologs, not this organism's own genes.

1. Phosphatidylglycerol:Membrane-Derived-Oligosaccharide-D-Glucose Glycerophosphotransferase (rxn06850_c), EC 2.7.8.20
   Diglucosyl-diacylglycerol + Phosphatidylglycerol ⇌ Glycerophosphoglycoglycerolipid + 1,2-Diacyl-sn-glycerol  (cytosol)
   Genes: carg:RSJ17_13145 or soz:Spy49_0632c

2. ATP:1,2-diacylglycerol 3-phosphotransferase (rxn06139_c), EC 2.7.1.107
   ATP + 1,2-Diacyl-sn-glycerol ⇌ ADP + H+ + 1,2-diacyl-sn-glycerol 3-phosphate  (cytosol)
   Genes: spy:SPy_0752 or soz:Spy49_0909c or apr:Apre_0330

3. ATP:glycerol 3-phosphotransferase (rxn00615_c), EC 2.7.1.30
   Glycerol + ATP ⇌ ADP + H+ + Glycerol-3-phosphate  (cytosol)
   Genes: spy:SPy_1684

4. Sn-Glycerol-3-Phosphate Phosphohydrolase (rxn00610_c), EC 3.1.3.21
   Glycerol-3-phosphate + H2O → Glycerol + Phosphate  (cytosol)
   Genes: vig:BKP57_15180

5. Glycerol:Nad+ 2-Oxidoreductase (rxn00762_c), EC 1.1.1.6
   NAD + Glycerol ⇌ NADH + H+ + Glycerone  (cytosol)
   Genes: spg:SpyM3_1747

Genes: spy:SPy_1684, carg:RSJ17_13145, soz:Spy49_0632c, spg:SpyM3_1747, spy:SPy_0752, soz:Spy49_0909c, apr:Apre_0330, vig:BKP57_15180